AGORA2 Staphylococcus aureus subsp aureus JH1: Butanoate metabolism
Organism: Staphylococcus aureus subsp aureus JH1
5 reactions and 5 genes.

1. acetolactate decarboxylase (ACLDC), EC 4.1.1.5
   (S)-2-Acetolactate + proton => (R)-Acetoin + Carbon dioxide  (cytosol)
   Genes: SAURJH1_RS12180 or SAURJH1_RS14290

2. acetoin dehydrogenase complex (ACTNDH), EC 2.3.1.190
   (R)-Acetoin + Coenzyme A + Nicotinamide adenine dinucleotide <=> Acetaldehyde + Acetyl-CoA + proton + Nicotinamide adenine dinucleotide - reduced  (cytosol)

3. R R butanediol dehydrogenase (BTDD_RR), EC 1.1.1.4
   R R 2 3 Butanediol + Nicotinamide adenine dinucleotide <=> (R)-Acetoin + proton + Nicotinamide adenine dinucleotide - reduced  (cytosol)
   Genes: SAURJH1_RS00595

4. acyl-CoA dehydrogenase (butanoyl-CoA) (ACOAD1), EC 1.3.8.1
   crotonoyl-CoA(4-) + proton + Nicotinamide adenine dinucleotide - reduced <=> Butanoyl-CoA + Nicotinamide adenine dinucleotide  (cytosol)
   Genes: SAURJH1_RS12580 or SAURJH1_RS00840

5. acyl-CoA dehydrogenase (hexanoyl-CoA) (ACOAD2), EC 1.3.8.1
   proton + trans-Hex-2-enoyl-CoA + Nicotinamide adenine dinucleotide - reduced <=> Hexanoyl-CoA (n-C6:0CoA) + Nicotinamide adenine dinucleotide  (cytosol)
   Genes: SAURJH1_RS12580 or SAURJH1_RS00840